78345.0 (lanl/friendlyNets): Cysteine and methionine metabolism
Organism: Bifidobacterium merycicum
12 reactions and 13 genes.
The model file names no subsystems; reactions are grouped by the subsystem or pathway that their identifiers have in BiGG, VMH, KEGG or MetaCyc, so a group may be only a fragment of its pathway.

reaction | equation | compartment | EC | gene rule | PMID
Methylthioadenosine methylthioribohydrolase | 5-Methylthioadenosine + H2O <=> Adenine + 5-Methylthio-D-ribose | cytosol | 3.2.2.16, 3.2.2.9 | KFI69424.1 and KFI69424.1 | -
S-Adenosyl-L-homocysteine homocysteinylribohydrolase | H2O + S-Adenosyl-homocysteine <=> Adenine + S-Ribosylhomocysteine | cytosol | 3.2.2.9 | KFI69424.1 | -
O-acetyl-L-homoserine acetate-lyase (L-homocysteine forming) | H2S2O3 + O-Acetyl-L-homoserine + trdrd => Sulfite + Acetate + H+ + Homocysteine + trdox | cytosol | - | KFI71414.1 or KFI70433.1 or KFI71196.1 | -
5-Methyltetrahydropteroyltri-L-glutamate:L-homocysteine S-methyltransferase | Homocysteine + 5-Methyltetrahydropteroyltri-L-glutamate <=> L-Methionine + Tetrahydropteroyltri-L-glutamate | cytosol | 2.1.1.14 | KFI70826.1 | -
ATP:L-methionine S-adenosyltransferase | H2O + ATP + L-Methionine => Phosphate + PPi + S-Adenosyl-L-methionine + H+ | cytosol | 2.5.1.6 | KFI71487.1 | -
L-Cysteine hydrogen-sulfide-lyase (deaminating; pyruvate-forming) | H2O + L-Cysteine => NH3 + Pyruvate + H+ + H2S | cytosol | 4.1.99.1, 4.4.1.1, 4.4.1.28 | KFI70566.1 or KFI71404.1 | -
O4-succinyl-L-homoserine:hydrogen sulfide S-(3-amino-3-carboxypropyl)transferase | H2S + O-Succinyl-L-homoserine => Succinate + Homocysteine | cytosol | 2.5.1.-, 2.5.1.48 | KFI71414.1 or KFI70433.1 or KFI71196.1 | -
O-Succinyl-L-homoserine succinate-lyase (adding cysteine) | L-Cysteine + O-Succinyl-L-homoserine <=> Succinate + H+ + (2R)-2-azaniumyl-4-{[(2R)-2-azaniumyl-2-carboxylatoethyl]sulfanyl}butanoate | cytosol | 2.5.1.48, 4.2.99.9 | KFI71414.1 or KFI70433.1 or KFI71196.1 | -
O-acetyl-L-homoserine:hydrogen sulfide S-(3-amino-3-carboxypropyl)transferase | H2S + O-Acetyl-L-homoserine => Acetate + Homocysteine | cytosol | 2.5.1.49, 4.2.99.10 | KFI71414.1 or KFI70433.1 or KFI71196.1 | -
L-Cysteine:2-oxoglutarate aminotransferase | 2-Oxoglutarate + L-Cysteine <=> Mercaptopyruvate + L-Glutamate | cytosol | 2.6.1.1, 2.6.1.3 | KFI69057.1 or KFI69038.1 or KFI70136.1 or KFI71401.1 | -
Succinyl-CoA:L-homoserine O-succinyltransferase | Succinyl-CoA + L-Homoserine => CoA + O-Succinyl-L-homoserine | cytosol | 2.3.1.46 | KFI70097.1 | -
S-Adenosyl-L-homocysteine hydrolase | H2O + S-Adenosyl-homocysteine => Homocysteine + Adenosine | cytosol | 3.3.1.1 | - | -

Genes: KFI69424.1, KFI71414.1, KFI70433.1, KFI71196.1, KFI70826.1, KFI70566.1, KFI71404.1, KFI71487.1, KFI69057.1, KFI69038.1, KFI70136.1, KFI71401.1, KFI70097.1